Pathway: Peroxisome - Brucella abortus A13334
KEGG pathway baa04146
Organism: Brucella abortus A13334 (Prokaryotes > Bacteria > Alphaproteobacteria > Brucella)
The steps and any description are KEGG's general ones. This genome's genes are matched to them by orthology.
Class: Cellular Processes > Transport and catabolism

Peroxisomes are essential organelles that play a key role in redox signalling and lipid homeostasis. They contribute to many crucial metabolic processes such as fatty acid oxidation, biosynthesis of ether lipids and free radical detoxification. The biogenesis of peroxisomes starts with the early peroxins PEX3, PEX16 and PEX19 and proceeds via several steps. The import of membrane proteins into peroxisomes needs PEX19 for recognition, targeting and insertion via docking at PEX3. Matrix proteins in the cytosol are recognized by peroxisomal targeting signals (PTS) and transported to the docking complex at the peroxisomal membrane. Peroxisomes' deficiencies lead to severe and often fatal inherited peroxisomal disorders (PD). PDs are usually classified in two groups. The first group is disorders of peroxisome biogenesis which include Zellweger syndrome, and the second group is single peroxisomal enzyme deficiencies.

[Genes]
  BAA13334_I03458: acyl-CoA synthetase [K01897; EC 6.2.1.3]
  BAA13334_I00418: Peroxisomal NADH pyrophosphatase NUDT12 [K03426; EC 3.6.1.22]
  BAA13334_I02062: isocitrate dehydrogenase, NADP-dependent [K00031; EC 1.1.1.42]
  BAA13334_I00451: hydroxymethylglutaryl-CoA lyase [K01640; EC 4.1.3.4]
  BAA13334_II01546: Catalase [K03781; EC 1.11.1.6]
  BAA13334_II01076: Copper/Zinc superoxide dismutase [K04565; EC 1.15.1.1]
  BAA13334_I03043: Superoxide dismutase (Fe) [K04564; EC 1.15.1.1]
